AGORA2 Enterococcus faecalis SF24413: genome-scale metabolic model of Enterococcus faecalis SF24413 (version 2.01)
AGORA2 reconstructs the metabolism of human-associated microbes: drafts from KBase/ModelSEED refined with the DEMETER pipeline (Heinken et al. 2023, PMID 36658342).

The model has 1241 reactions, 1061 metabolites and 788 genes. Metabolites by compartment: cytosol 895, extracellular space 166.

Subsystems (reactions, genes):
- Exchange/demand reaction: 181, 124
- Transport, extracellular: 178, 180
- Glycerophospholipid metabolism: 155, 22
- Fatty acid synthesis: 109, 6
- Nucleotide interconversion: 71, 37
- Cell wall biosynthesis: 64, 31
- Glycolysis/gluconeogenesis: 30, 36
- Ubiquinone and other terpenoid-quinone biosynthesis: 24, 10
- Pentose phosphate pathway: 23, 17
- Folate metabolism: 22, 17
- Pyrimidine synthesis: 22, 16
- Pyruvate metabolism: 20, 24
- Peptide metabolism: 18, 2
- Pyrimidine catabolism: 16, 12
- Valine, leucine, and isoleucine metabolism: 14, 7
- Arginine and proline metabolism: 14, 18
- Purine catabolism: 12, 12
- Aminosugar metabolism: 12, 15
- Methionine and cysteine metabolism: 12, 17
- Terpenoid backbone biosynthesis: 12, 6
- Vitamin B12 metabolism: 11, 1
- CoA synthesis: 11, 13
- Purine synthesis: 11, 12
- Glycine, serine, alanine, and threonine metabolism: 11, 10
- Reactions with no subsystem: 11, 10
- Phenylalanine metabolism: 11, 13
- NAD metabolism: 11, 9
- Starch and sucrose metabolism: 10, 11
- Thiamine metabolism: 9, 11
- Fructose and mannose metabolism: 8, 6
- Galactose metabolism: 8, 13
- Lysine metabolism: 7, 7
- Heme synthesis: 7, 1
- Pentose and glucuronate interconversions: 6, 8
- Alanine and aspartate metabolism: 6, 7
- Glutamate metabolism: 6, 7
- Drug metabolism: 6, 7
- Tyrosine metabolism: 5, 6
- Squalene and cholesterol synthesis: 5, 5
- Vitamin B2 metabolism: 5, 6
- Propanoate metabolism: 4, 4
- Nucleotide salvage pathway: 4, 4
- Glutathione metabolism: 4, 4
- Citric acid cycle: 4, 5
- Cholesterol metabolism: 4, 5
- Urea cycle: 4, 2
- Vitamin B6 metabolism: 3, 3
- Fatty acid oxidation: 3, 5
- Butanoate metabolism: 3, 2
- Plant polysaccharide degradation: 3, 0
- Inositol phosphate metabolism: 3, 1
- Glyoxylate and dicarboxylate metabolism: 3, 2
- ROS detoxification: 3, 3
- Nucleotide sugar metabolism: 2, 3
- tRNA Charging: 2, 1
- Selenoamino acid metabolism: 2, 2
- Unassigned: 2, 6
- Benzoate degradation: 1, 1
- Aminobenzoate degradation: 1, 1
- Ascorbate and aldarate metabolism: 1, 1
- Beta-alanine metabolism: 1, 1
- Biotin metabolism: 1, 3
- Heparan sulfate degradation: 1, 2
- Tetrahydrobiopterin metabolism: 1, 1
- Miscellaneous: 1, 0
- Biosynthesis of siderophore group nonribosomal peptides: 1, 1
- Oxidative phosphorylation: 1, 1
- Lipoate metabolism: 1, 2
- Lipopolysaccharide biosynthesis: 1, 1
- Others: 1, 1
- Sulfur metabolism: 1, 2